SRR9220455.asm1 (Gibbons-Lab/2021_microbiome_course_data): Vitamin B12 and protoheme metabolism
Organism: an organism or community that the file does not name
3 reactions and 2 genes.
The model file names no subsystems; reactions are grouped by the subsystem or pathway that their identifiers have in BiGG, VMH, KEGG or MetaCyc, so a group may be only a fragment of its pathway.

1. GDOCBIK
   Adenosyl cobinamide + GTP ⇌ Adenosyl cobinamide phosphate + GDP + H+  (cytosol)
   Genes: k141_17_236

2. SAMU3
   S-Adenosyl-L-methionine + 7 H+ + Uroporphyrinogen III → S-Adenosyl-L-homocysteine + Precorrin-1  (cytosol)
   Genes: k141_34_165

3. ALMPC
   S-Adenosyl-L-methionine + Precorrin-1 → S-Adenosyl-L-homocysteine + Dihydrosirohydrochlorin + 8 H+  (cytosol)
   Genes: k141_34_165